Transport, extracellular in Saccharomyces cerevisiae S288C
Subsystem of Results_151015_negative_control_0.25_iMM904_NADcorrected_1127_FTHFLm_g_m_n_c (tlawrence3/Tasmanian-Devil), a genome-scale metabolic model of Saccharomyces cerevisiae S288C. It holds 86 reactions and 48 genes.
The model file names no subsystems; reactions are grouped by the subsystem or pathway that their identifiers have in BiGG, VMH, KEGG or MetaCyc, so a group may be only a fragment of its pathway.

reaction | equation | compartment | EC | gene rule | PMID
2 hydroxybutyrate cotransport with proton | 2_Hydroxybutyrate [extracellular space] <=> 2_Hydroxybutyrate [cytosol] | several | - | - | -
2 methylbutyl transport  extracellular | 2 methylbutyl acetate [cytosol] => 2 methylbutyl acetate [extracellular space] | several | - | - | -
2 Methylbutanal transport  extracellular | 2_methylbutyraldehyde [cytosol] <=> 2_methylbutyraldehyde [extracellular space] | several | - | - | -
2 methyl 1 butanol transport  extracellular | 2 methyl 1 butanol [cytosol] <=> 2 methyl 1 butanol [extracellular space] | several | - | - | -
2 methylpropanal transport  extracellular | 2_methylpropanal [cytosol] <=> 2_methylpropanal [extracellular space] | several | - | - | -
2 phenylethanol reversible transport | 2_phenylethanol [extracellular space] <=> 2_phenylethanol [cytosol] | several | - | - | -
2 Isopropylmalate transport  diffusion | 3 Carboxy 3 hydroxy 4 methylpentanoate [cytosol] <=> 3 Carboxy 3 hydroxy 4 methylpentanoate [extracellular space] | several | - | - | -
3 methylbutanal transport  extracellular | 3_Methylbutanal [cytosol] <=> 3_Methylbutanal [extracellular space] | several | - | - | -
3mop reversible trasport | S 3 Methyl 2 oxopentanoate [extracellular space] <=> S 3 Methyl 2 oxopentanoate [cytosol] | several | - | - | -
L arabinitol transport via passive diffusion | L_Arabinitol [extracellular space] <=> L_Arabinitol [cytosol] | several | - | - | -
4 aminobutyrate reversible transport in via proton symport | 4_Aminobutanoate [extracellular space] <=> 4_Aminobutanoate [cytosol] | several | - | PUT4 [YOR348C] or UGA4 [YDL210W] | -
Acetaldehyde reversible transport | Acetaldehyde [extracellular space] <=> Acetaldehyde [cytosol] | several | - | - | -
Acetic ester transport  extracellular | Acetic_ester [cytosol] => Acetic_ester [extracellular space] | several | - | - | -
Adenine transport in via proton symport | Adenine [extracellular space] => Adenine [cytosol] | several | - | FCY2 [YER056C] or FCY21 [YER060W] or FCY22 [YER060W-A] or TPN1 [YGL186C] | -
L alanine reversible transport via proton symport | L_Alanine [extracellular space] <=> L_Alanine [cytosol] | several | - | GAP1 [YKR039W] or DIP5 [YPL265W] or AGP1 [YCL025C] or TAT2 [YOL020W] or PUT4 [YOR348C] | -
Allantoate irreversible uniport | Allantoate [extracellular space] => Allantoate [cytosol] | several | - | DAL5 [YJR152W] | -
S adenosyl L methionine transport in via proton symport | S Adenosyl L methionine [extracellular space] => S Adenosyl L methionine [cytosol] | several | - | SAM3 [YPL274W] | -
L arabinoase extracellular transport | L_Arabinose [extracellular space] <=> L_Arabinose [cytosol] | several | - | - | -
L arganine reversible transport via proton symport | L_Arginine [extracellular space] <=> L_Arginine [cytosol] | several | - | GAP1 [YKR039W] or CAN1 [YEL063C] or ALP1 [YNL270C] | -
Citrate reversible transport via symport | Citrate [extracellular space] <=> Citrate [cytosol] | several | - | - | -
CO2 transporter via diffusion | CO2 [extracellular space] <=> CO2 [cytosol] | several | - | - | -
L cysteine reversible transport via proton symport | L_Cysteine [extracellular space] <=> L_Cysteine [cytosol] | several | - | GAP1 [YKR039W] or GNP1 [YDR508C] or BAP2 [YBR068C] or BAP3 [YDR046C] or TAT1 [YBR069C] or TAT2 [YOL020W] | -
Deoxyadenosine transport in via proton symport | Deoxyadenosine [extracellular space] => Deoxyadenosine [cytosol] | several | - | - | -
Deoxycytidine transport in via proton symport | Deoxycytidine [extracellular space] => Deoxycytidine [cytosol] | several | - | - | -
Deoxyguanosine transport in via proton symport | Deoxyguanosine [extracellular space] => Deoxyguanosine [cytosol] | several | - | - | -
Deoxyinosine transport in via proton symport | Deoxyinosine [extracellular space] => Deoxyinosine [cytosol] | several | - | - | -
DTTP reversible uniport | dTTP [extracellular space] <=> dTMP [cytosol] | several | - | - | -
Deoxyuridine transport in via proton symport | Deoxyuridine [extracellular space] => Deoxyuridine [cytosol] | several | - | - | -
Ergosterol reversible transport | Ergosterol [extracellular space] <=> Ergosterol [cytosol] | several | - | PDR11 [YIL013C] or AUS1 [YOR011W] | -
Ethanolamine transport via diffusion  extracellular | Ethanolamine [extracellular space] <=> Ethanolamine [cytosol] | several | - | - | -
Ethanol reversible transport | Ethanol [extracellular space] <=> Ethanol [cytosol] | several | - | - | -
Formate transport via diffusion | Formate [extracellular space] <=> Formate [cytosol] | several | - | - | -
D fructose transport in via proton symport | D_Fructose [extracellular space] => D_Fructose [cytosol] | several | - | HXT1 [YHR094C] or HXT10 [YFL011W] or HXT11 [YOL156W] or HXT13 [YEL069C] or HXT15 [YDL245C] or HXT16 [YJR158W] or HXT17 [YNR072W] or HXT2 [YMR011W] or HXT3 [YDR345C] or HXT4 [YHR092C] or HXT5 [YHR096C] or HXT6 [YDR343C] or HXT7 [YDR342C] or HXT8 [YJL214W] or HXT9 [YJL219W] | -
D glucosamine 6 phosphate reversible uniport | D Glucosamine 6 phosphate [extracellular space] <=> D Glucosamine 6 phosphate [cytosol] | several | - | - | -
Glycoaldehydye reversible transport | Glycolaldehyde [extracellular space] <=> Glycolaldehyde [cytosol] | several | - | - | -
Glucose transport  uniport | D_Glucose [extracellular space] => D_Glucose [cytosol] | several | - | HXT4 [YHR092C] or GAL2 [YLR081W] or HXT11 [YOL156W] or STL1 [YDR536W] or HXT1 [YHR094C] or HXT13 [YEL069C] or HXT15 [YDL245C] or HXT16 [YJR158W] or HXT10 [YFL011W] or HXT17 [YNR072W] or HXT2 [YMR011W] or HXT3 [YDR345C] or HXT5 [YHR096C] or HXT6 [YDR343C] or HXT7 [YDR342C] or HXT8 [YJL214W] or HXT9 [YJL219W] | -
L glutamine reversible transport via proton symport | L_Glutamine [extracellular space] <=> L_Glutamine [cytosol] | several | - | GAP1 [YKR039W] or AGP1 [YCL025C] or GNP1 [YDR508C] or DIP5 [YPL265W] | -
Glyoxylate transport | Glyoxylate [cytosol] <=> Glyoxylate [extracellular space] | several | - | - | -
Glycerol transport via channel | Glycerol [cytosol] <=> Glycerol [extracellular space] | several | - | FPS1 [YLL043W] | -
Glycine reversible transport via proton symport | Glycine [extracellular space] <=> Glycine [cytosol] | several | - | GAP1 [YKR039W] or TAT2 [YOL020W] or DIP5 [YPL265W] or PUT4 [YOR348C] | -
Guanosine transport in via proton symport | Guanosine [extracellular space] => Guanosine [cytosol] | several | - | - | -
Oxidized glutathione irreversible uniport | Oxidized_glutathione [extracellular space] => Oxidized_glutathione [cytosol] | several | - | - | -
Guanine reversible transport via proton symport | Guanine [extracellular space] <=> Guanine [cytosol] | several | - | FCY2 [YER056C] or FCY21 [YER060W] or FCY22 [YER060W-A] or TPN1 [YGL186C] | -
Hexadecanoate  n C160  transport in via uniport | Hexadecanoate n C160 [extracellular space] => Hexadecanoate n C160 [cytosol] | several | - | - | -
Hexadecenoate  n C161  transport in via uniport | Hexadecenoate n C161 [extracellular space] => Hexadecenoate n C161 [cytosol] | several | - | - | -
Hypoxanthine reversible transport via proton symport | Hypoxanthine [extracellular space] <=> Hypoxanthine [cytosol] | several | - | - | -
Isoamyl acetate transport  extracellular | isoamyl_acetate [cytosol] => isoamyl_acetate [extracellular space] | several | - | - | -
Isoamyl alcohol transport  extracellular | Isoamyl_alcohol [cytosol] <=> Isoamyl_alcohol [extracellular space] | several | - | - | -
Isobutyl acetate transport  extracellular | isobutyl_acetate [cytosol] => isobutyl_acetate [extracellular space] | several | - | - | -
Isobutyl alcohol transport  extracellular | isobutyl_alcohol [cytosol] <=> isobutyl_alcohol [extracellular space] | several | - | - | -
Tryptophol transport  extracellular | Indole 3 ethanol [cytosol] <=> Indole 3 ethanol [extracellular space] | several | - | - | -
Lanosterol reversible transport | Lanosterol [extracellular space] <=> Lanosterol [cytosol] | several | - | AUS1 [YOR011W] or PDR11 [YIL013C] | -
L lysine reversible transport via proton symport | L_Lysine [extracellular space] <=> L_Lysine [cytosol] | several | - | LYP1 [YNL268W] or GAP1 [YKR039W] | -
Maltose transport in via proton symport | Maltose [extracellular space] => Maltose [cytosol] | several | - | MAL11 [YGR289C] or MAL31 [YBR298C] or MPH2 [YDL247W] or MPH3 [YJR160C] | -
D mannose transport in via proton symport | D_Mannose [extracellular space] => D_Mannose [cytosol] | several | - | HXT1 [YHR094C] or HXT10 [YFL011W] or HXT11 [YOL156W] or HXT13 [YEL069C] or HXT15 [YDL245C] or HXT16 [YJR158W] or HXT17 [YNR072W] or HXT2 [YMR011W] or HXT3 [YDR345C] or HXT4 [YHR092C] or HXT5 [YHR096C] or HXT6 [YDR343C] or HXT7 [YDR342C] or HXT8 [YJL214W] or HXT9 [YJL219W] | -
Melibiose transport in via symport | Melibiose [extracellular space] => Melibiose [cytosol] | several | - | - | -
L methionine reversible transport via proton symport | L_Methionine [extracellular space] <=> L_Methionine [cytosol] | several | - | GAP1 [YKR039W] or AGP1 [YCL025C] or GNP1 [YDR508C] or BAP2 [YBR068C] or BAP3 [YDR046C] or MUP1 [YGR055W] or MUP3 [YHL036W] | -
NADP transporter | NADP+ [cytosol] <=> NADP+ [extracellular space] | several | - | - | -
N N bisformyl dityrosine transport  extracellular | N N bisformyl dityrosine [cytosol] => N N bisformyl dityrosine [extracellular space] | several | - | DTR1 [YBR180W] | -
Nmntp | NMN [extracellular space] => NMN [cytosol] | several | - | - | -
Oxaloacetate transport | Oxaloacetate [cytosol] <=> Oxaloacetate [extracellular space] | several | 5.3.2.2 | - | -
Octadecanoate  n C180  transport in via uniport | octadecanoate n C180 [extracellular space] => octadecanoate n C180 [cytosol] | several | - | - | -
Octadecenoate  n C181  transport in via uniport | octadecenoate n C181 [extracellular space] => octadecenoate n C181 [cytosol] | several | - | - | -
Octadecynoate  n C182  transport in via uniport | octadecadienoate n C182 [extracellular space] => octadecadienoate n C182 [cytosol] | several | - | - | -
Orntithine reversible transport in via proton symport | Ornithine [extracellular space] <=> Ornithine [cytosol] | several | - | GAP1 [YKR039W] or CAN1 [YEL063C] | -
Phenylacetaldehyde transport  extracellular | Phenylacetaldehyde [cytosol] <=> Phenylacetaldehyde [extracellular space] | several | - | - | -
PAP reversible uniport | Adenosine 3 5 bisphosphate [extracellular space] <=> Adenosine 3 5 bisphosphate [cytosol] | several | - | - | -
Phenethyl acetate transport  extracellular | Phenethyl_acetate [cytosol] => Phenethyl_acetate [extracellular space] | several | - | - | -
L proline reversible transport via proton symport | L_Proline [extracellular space] <=> L_Proline [cytosol] | several | - | GAP1 [YKR039W] or PUT4 [YOR348C] | -
Putrescine transport in via proton antiport  irreversible | Putrescine [extracellular space] <=> Putrescine [cytosol] | several | - | TPO4 [YOR273C] or TPO1 [YLL028W] | -
Pyruvate exchange  diffusion | Pyruvate [cytosol] => Pyruvate [extracellular space] | several | - | - | -
Ribose transport in via proton symporter | D_Ribose [extracellular space] => D_Ribose [cytosol] | several | - | - | -
D sorbitol transport via passive diffusion | D_Sorbitol [extracellular space] <=> D_Sorbitol [cytosol] | several | - | - | -
L sorbitol transport via passive diffusion | L_Sorbitol [extracellular space] <=> L_Sorbitol [cytosol] | several | - | - | -
Spermidine transport in via proton antiport | Spermidine [extracellular space] <=> Spermidine [cytosol] | several | - | TPO4 [YOR273C] or TPO1 [YLL028W] | -
L sorbose reversible transport | L_Sorbose [extracellular space] <=> L_Sorbose [cytosol] | several | - | - | -
Succinate transport via proton symport | Succinate [extracellular space] <=> Succinate [cytosol] | several | - | - | -
Thymine reversible transport via proton antiport | Thymine [cytosol] <=> Thymine [extracellular space] | several | - | - | -
Trehalose transport in via proton symporter | Trehalose [extracellular space] => Trehalose [cytosol] | several | - | - | -
Fatty acid transport | tetradecanoate n C140 [extracellular space] <=> tetradecanoate n C140 [cytosol] | several | - | - | -
Xanthine reversible transport | Xanthine [extracellular space] <=> Xanthine [cytosol] | several | - | - | -
Xanthosine transport in via proton symport | Xanthosine [extracellular space] => Xanthosine [cytosol] | several | - | - | -
Xylitol transport via passive diffusion | Xylitol [extracellular space] <=> Xylitol [cytosol] | several | - | - | -
D xylose reversible transport | D_Xylose [extracellular space] <=> D_Xylose [cytosol] | several | - | - | -
Alpha ketoglutaratemalate transporter | 2_Oxoglutarate [cytosol] + L_Malate [extracellular space] <=> 2_Oxoglutarate [extracellular space] + L_Malate [cytosol] | several | - | - | -
2 oxoglutarate reversible transport via symport | 2_Oxoglutarate [extracellular space] <=> 2_Oxoglutarate [cytosol] | several | - | - | -

Genes: PUT4, UGA4, FCY2, FCY21, FCY22, TPN1, GAP1, DIP5, AGP1, TAT2, DAL5, SAM3, CAN1, ALP1, GNP1, BAP2, BAP3, TAT1, PDR11, AUS1, HXT1, HXT10, HXT11, HXT13, HXT15, HXT16, HXT17, HXT2, HXT3, HXT4, HXT5, HXT6, HXT7, HXT8, HXT9, GAL2, STL1, FPS1, LYP1, MAL11, MAL31, MPH2, MPH3, MUP1, MUP3, DTR1, TPO4, TPO1